One subsystem of AGORA2 Salmonella enterica subsp enterica serovar Agona str SH10GFN094, a genome-scale metabolic model of Salmonella enterica subsp enterica serovar Agona str SH10GFN094, version 2.01: 17 reactions and 28 genes.

- ADP + beta-L-Aldose 1-phosphate ⇌ ADP-aldose + hydrogenphosphate in the cytosol. ADP:alpha-D-aldose-1-phosphate adenylyltransferase, encoded by WP_001092269.1.
- Amide + Water ⇌ R total + Ammonium in the cytosol. Amide hydrolase, encoded by WP_000789870.1 or F515_RS37385.
- 2,3-bisphosphonato-D-glycerate(5-) + ATP + proton ⇌ ADP + Cyclic 2,3-bisphospho-D-glycerate + hydrogenphosphate in the cytosol. cyclic 2,3-diphosphoglycerate synthase, encoded by WP_001219244.1 or F515_RS34860.
- L-arginine + Glyceraldehyde 3-phosphate ⇌ proton + L-N2-(2-Carboxyethyl)arginine + hydrogenphosphate in the cytosol. D-Glyceraldehyde 3-phosphate phosphatase, encoded by F515_RS45605 or WP_000357288.1.
- Carbon dioxide + Water ⇌ proton + Bicarbonate in the cytosol. Carboxylic Acid Dissociation (EC 4.2.1.1), encoded by F515_RS36195 or WP_000651591.1.
- Peptidylproline-(Omega=0) ⇌ Peptidylproline-(Omega=180) in the cytosol. Peptidylproline Cis-Trans-Isomerase (EC 5.2.1.8), encoded by WP_000861341.1 or WP_000969432.1.
- N-Substituted-Aminoacyl-tRNA + Water → N-Substituted-Amino-Acid + tRNA in the cytosol. Aminoacyl-tRNA Aminoacylhydrolase (EC 3.1.1.29), encoded by F515_RS28760.
- Peptide-2-[3-Carboxy-3-(Methylammonio)Propyl]-L-Histidine + S-Adenosyl-L-homocysteine + proton ⇌ Peptide-2-(3-Carboxy-3-Aminopropyl)-L-Histidine + S-Adenosyl-L-methionine in the cytosol. S-Adenosyl-L-Methionine:2- (3-Carboxy-3-Aminopropyl)-L-Histidine Methyltransferase (EC 2.1.1.98), encoded by WP_000068738.1.
- 2-Oxocarboxylate + proton ⇌ Aldehyde + Carbon dioxide in the cytosol. 2-Oxo-acid carboxy-lyase, encoded by F515_RS39155.
- Primary alcohol + Nicotinamide adenine dinucleotide ⇌ Aldehyde + proton + Nicotinamide adenine dinucleotide - reduced in the cytosol. primary_alcohol:NAD+ oxidoreductase, encoded by WP_000864936.1 or WP_000152567.1 or F515_RS43010 or F515_RS42095 or F515_RS29180.
- 2-Hydroxymethylnaphthalene + Nicotinamide adenine dinucleotide ⇌ 2-Naphthaldehyde + proton + Nicotinamide adenine dinucleotide - reduced in the cytosol. alcohol:NAD+ oxidoreductase, encoded by WP_000864936.1 or WP_000152567.1 or F515_RS43010 or F515_RS42095 or F515_RS29180.
- 1-Hydroxymethylnaphthalene + Nicotinamide adenine dinucleotide ⇌ 1-Naphthaldehyde + proton + Nicotinamide adenine dinucleotide - reduced in the cytosol. alcohol:NAD+ oxidoreductase, encoded by F515_RS29180 or F515_RS43010 or WP_000152567.1 or WP_000864936.1 or F515_RS42095.
- Water + Phosphate monoester ⇌ proton + alcohol + hydrogenphosphate in the cytosol. Orthophosphoric-monoester phosphohydrolase (alkaline optimum), encoded by WP_000985574.1 or WP_000217910.1.
- Nicotinamide adenine dinucleotide + Peptide diphthamide ⇌ proton + Nicotinamide + Peptide N-(ADP-D-ribosyl)diphthamide in the cytosol. NAD+:peptide-diphthamide N-(ADP-D-ribosyl)transferase, encoded by F515_RS30860 or WP_000477840.1.
- [Acetyl-CoA carboxylase] phosphate + Water ⇌ [Acetyl-CoA carboxylase] + proton + hydrogenphosphate in the cytosol. [Acetyl-CoA carboxylase] phosphate phosphohydrolase, encoded by WP_000482226.1.
- Hydrogen peroxide + methanol → formaldehyde + 2 Water in the cytosol. Peroxidase (Multiple Substrates) (EC 1.11.1.21, 1.11.1.6, 1.11.1.7), encoded by (F515_RS37420 or WP_000019105.1 or F515_RS40855) or (F515_RS37420 or WP_000244731.1).
- Secondary alcohol + Nicotinamide adenine dinucleotide ⇌ proton + Ketone + Nicotinamide adenine dinucleotide - reduced in the cytosol. Secondary_alcohol:NAD+ oxidoreductase, encoded by F515_RS29180 or WP_000152567.1 or F515_RS43010 or WP_000864936.1 or F515_RS42095.

Subsystem: Miscellaneous